# Cardiolipin Biosynthesis CL(14:0/14:1(11Z)/20:1(13Z)/24:0) (SMP0007603, PW008461)

Organism: Saccharomyces cerevisiae
Category: Metabolite Pathway / Metabolic

## Summary
The biosynthesis of cardiolipin (CL) begins in the endoplasmic reticulum. Glycerone phosphate interacts with an NADPH resulting in the release of NADP and glycerol 3-phosphate. Glycerol 3-phosphate reacts with glycerol-3-phosphate O-acyltransferase resulting in the release of 1-acyl-sn-glycerol 3-phosphate (lysophosphatidic acid or LysoPA). The resulting compound reacts with an acyl-CoA via lysophosphatidate acyltransferase, resulting in the release of a phosphatidic acid (PA or 1,2-diacyl-sn-glycerol 3-phosphate). Phosphatidic acid is transported to the mitochondrial outer membrane. Once in, it gets transported into the mitochondrial inner membrane. The phosphatidic acid reacts with cytidine triphosphate through a phosphatidate cytidyltransferase resulting in the release of a CDP-diacylglycerol (CDP-DG). The resulting compound reacts with a glycerol 3-phosphate through a CDP-diacylglycerol-glycerol-3-phosphate 3-phosphatidyltransferase resulting in the release of cytidine monophosphate and phosphatidylglycerophosphate (PGP). PGP reacts with phosphatidylglycerophosphatase GEP4 resulting in the release of phosphatidylglycerol (PG). PG reacts with a CDP-DG through a cardiolipin synthase resulting in the release of CL and cytidine monophosphate. Cardiolipin remodelling begins with the removal of an acyl chain to form 1-monolysocardiolipin (1-MLCL) via the lipase Cld1p. This is followed by the enzyme Taz1p transferring an acyl chain from a phospholipid (e.g. phosphatidylcholine) to reform cardiolipin.

## Proteins
Glycerol-3-phosphate O-acyltransferase 2 (GPT2, P36148); Glycerol-3-phosphate O-acyltransferase 1 (SCT1, P32784); acyl-CoA:lyso-phospholipid acyltransferase (ALE1, Q08548); Probable 1-acyl-sn-glycerol-3-phosphate acyltransferase (SLC1, P33333); Lipase 4 (TGL4, P36165); Lysophosphatidic acid:oleoyl-CoA acyltransferase 1 (LOA1, Q06508); Lipase 5 (TGL5, Q12043); CDP-diacylglycerol--glycerol-3-phosphate 3-phosphatidyltransferase (PGS1, P25578); Phosphatidate cytidylyltransferase, mitochondrial (TAM41, P53230); Phosphatidylglycerophosphatase GEP4, mitochondrial (GEP4, P38812); Protein UPS1, mitochondrial (UPS1, Q05776); Mitochondrial distribution and morphology protein 34 (MDM34, P53083); Phosphatidate cytidylyltransferase (CDS1, P38221); Mitochondrial distribution and morphology protein 35 (MDM35, O60200); Maintenance of mitochondrial morphology protein 1 (MMM1, P41800); Mitochondrial distribution and morphology protein 10 (MDM10, P18409); Mitochondrial distribution and morphology protein 12 (MDM12, Q92328); Cardiolipin synthase (CMP-forming) (CRD1, Q07560); lipase Cldp1 (CENPK1137D_3078, N1P9W4); transacylase Taz1p (CENPK1137D_1833, N1NWI7)

## Metabolites
(2E)-Hexadecenoyl-CoA; 1-MLCL(0:0/16:0/16:0/16:0); 1-palmitoylglycerol 3-phosphate; 2-MLCL(16:0/16:0/16:0/0:0); CDP-DG(14:0/14:1(11Z)); CDP-DG(20:1(13Z)/24:0); CL(14:0/14:1(11Z)/20:1(13Z)/24:0); Coenzyme A; Cytidine monophosphate; Cytidine triphosphate; Glycerol 3-phosphate; Glycerone phosphate; Hydrogen Ion; NADP; NADPH; PA(14:0/14:1(11Z)); PG(16:0/16:0); PGP(16:0/16:0); Palmityl-CoA; Phosphate; Pyrophosphate; Water

## Steps
1. Hydrogen Ion + Glycerone phosphate + NADPH => NADP + Glycerol 3-phosphate
2. (2E)-Hexadecenoyl-CoA + Glycerol 3-phosphate => Coenzyme A + 1-palmitoylglycerol 3-phosphate; catalysed by Glycerol-3-phosphate O-acyltransferase (GPT2, SCT1)
3. Palmityl-CoA + 1-palmitoylglycerol 3-phosphate => Coenzyme A + PA(14:0/14:1(11Z)); catalysed by oleoyl-CoA: lysophosphatidate acyltransferase (LOA1, ALE1, TGL4, SLC1, TGL5)
4. Transport: PA(14:0/14:1(11Z)) [Mitochondrial Outer Membrane] => PA(14:0/14:1(11Z)) [Inner Membrane]; transporter: Ups1/Mdm35p heterodimer (UPS1, MDM35)
5. Transport: PA(14:0/14:1(11Z)) [Endoplasmic Reticulum] => PA(14:0/14:1(11Z)) [Mitochondrial Outer Membrane]; transporter: ERMES COMPLEX (MMM1, MDM12, MDM10, MDM34)
6. PA(14:0/14:1(11Z)) + Cytidine triphosphate + Hydrogen Ion => CDP-DG(14:0/14:1(11Z)) + Pyrophosphate; catalysed by Phosphatidate cytidylyltransferase (CDS1, TAM41); EC 2.7.7.41
7. CDP-DG(14:0/14:1(11Z)) + Glycerol 3-phosphate => Cytidine monophosphate + PGP(16:0/16:0) + Hydrogen Ion; catalysed by CDP-diacylglycerol--glycerol-3-phosphate 3-phosphatidyltransferase (PGS1); EC 2.7.8.5
8. Water + PGP(16:0/16:0) => PG(16:0/16:0) + Phosphate; catalysed by Phosphatidylglycerophosphatase GEP4, mitochondrial (GEP4); EC 3.1.3.27
9. CDP-DG(20:1(13Z)/24:0) + PG(16:0/16:0) => Cytidine monophosphate + Hydrogen Ion + CL(14:0/14:1(11Z)/20:1(13Z)/24:0); catalysed by Cardiolipin synthase (CMP-forming) (CRD1); EC 2.7.8.41
10. CL(14:0/14:1(11Z)/20:1(13Z)/24:0) => CL(14:0/14:1(11Z)/20:1(13Z)/24:0) (the change is not specified)
11. CL(14:0/14:1(11Z)/20:1(13Z)/24:0) => 1-MLCL(0:0/16:0/16:0/16:0); catalysed by lipase Cldp1 (CENPK1137D_3078)
12. 1-MLCL(0:0/16:0/16:0/16:0) => 2-MLCL(16:0/16:0/16:0/0:0)
13. 2-MLCL(16:0/16:0/16:0/0:0) => 2-MLCL(16:0/16:0/16:0/0:0) (the change is not specified)
14. 2-MLCL(16:0/16:0/16:0/0:0) => CL(14:0/14:1(11Z)/20:1(13Z)/24:0); catalysed by transacylase Taz1p (CENPK1137D_1833)

## References
PMID 8196651, PMID 7961476, PMID 15210723, PMID 7476212, PMID 8789261, PMID 9169874, PMID 11544256, PMID 8196765, PMID 24374639, PMID 7608137, PMID 1332308, PMID 8972579, PMID 8203164